Organism: Homo sapiens
Category: Metabolic

Summary
A triglyceride (TG, triacylglycerol, TAG, or triacylglyceride) is an ester derived from glycerol and three fatty acids. Triglycerides are the main constituents of body fat in humans and other animals, as well as vegetable fat. They are also present in the blood to enable the bidirectional transference of adipose fat and blood glucose from the liver, and are a major component of human skin oils. (Wikipedia) De novo biosynthesis of triglycerides is also known as the phosphatidic acid pathway, and it is mainly associated with the liver and adipose tissue. All membrane-localized enzymes are coloured dark green in the image. First, dihydroxyacetone phosphate (or glycerone phosphate) from glycolysis is used by the cytosolic enzyme glycerol-3-phosphate dehydrogenase [NAD(+)] to synthesize sn-glycerol 3-phosphate. Second, the mitochondrial outer membrane enzyme glycerol-3-phosphate acyltransferase esterifies an acyl-group to the sn-1 position of sn-glycerol 3-phosphate to form 1-acyl-sn-glycerol 3-phosphate (lysophosphatidic acid or LPA). The next three steps are localized to the endoplasmic reticulum membrane. The enzyme 1-acyl-sn-glycerol-3-phosphate acyltransferase converts LPA into phosphatidic acid (1,2-diacyl-sn-glycerol 3-phosphate) by esterifying an acyl-group to the sn-2 position of the glycerol backbone. Next, magnesium-dependent phosphatidate phosphatase catalyzes the conversion of phosphatidic acid into diacylglycerol. Last, the enzyme diacylglycerol O-acyltransferase synthesizes triacylglycerol from diacylglycerol and a fatty acyl-CoA.

Reactions and transport
1. NADH + Dihydroxyacetone phosphate + Hydrogen Ion => NAD + Glycerol 3-phosphate; enzyme: Glycerol-3-phosphate dehydrogenase [NAD(+)], cytoplasmic (GPD1)
2. Arachidonyl-CoA + Glycerol 3-phosphate => Coenzyme A + LPA(20:4(5Z,8Z,11Z,14Z)/0:0); enzyme: Glycerol-3-phosphate acyltransferase 1, mitochondrial (GPAM)
3. LPA(20:4(5Z,8Z,11Z,14Z)/0:0) + Palmitoleyl-CoA => Coenzyme A + PA(20:4(5Z,8Z,11Z,14Z)/16:1(9Z)); enzyme: 1-acyl-sn-glycerol-3-phosphate acyltransferase alpha (AGPAT1)
4. Water + PA(20:4(5Z,8Z,11Z,14Z)/16:1(9Z)) => DG(20:4(5Z,8Z,11Z,14Z)/16:1(9Z)/0:0) + Phosphate; enzyme: Phosphatidate phosphatase LPIN1 (LPIN1)
5. DG(20:4(5Z,8Z,11Z,14Z)/16:1(9Z)/0:0) + Eicosatetraenoyl-CoA => Coenzyme A + TG(20:4(5Z,8Z,11Z,14Z)/16:1(9Z)/20:4(8Z,11Z,14Z,17Z)); enzyme: Diacylglycerol O-acyltransferase 1 (DGAT1)

Linked pathways
Glycolysis via Dihydroxyacetone phosphate

Proteins
Glycerol-3-phosphate acyltransferase 1, mitochondrial (GPAM, Q9HCL2); Glycerol-3-phosphate dehydrogenase [NAD(+)], cytoplasmic (GPD1, P21695); 1-acyl-sn-glycerol-3-phosphate acyltransferase alpha (AGPAT1, Q99943); Diacylglycerol O-acyltransferase 1 (DGAT1, O75907); Phosphatidate phosphatase LPIN1 (LPIN1, Q14693)

Metabolites
Arachidonyl-CoA; Coenzyme A; DG(20:4(5Z,8Z,11Z,14Z)/16:1(9Z)/0:0); Dihydroxyacetone phosphate; Eicosatetraenoyl-CoA; Glycerol 3-phosphate; Hydrogen Ion; LPA(20:4(5Z,8Z,11Z,14Z)/0:0); NAD; NADH; PA(20:4(5Z,8Z,11Z,14Z)/16:1(9Z)); Palmitoleyl-CoA; Phosphate; TG(20:4(5Z,8Z,11Z,14Z)/16:1(9Z)/20:4(8Z,11Z,14Z,17Z)); Water

References
PMID 18238778, PMID 21873652, PMID 16214399, PMID 8944226, PMID 24549054, PMID 7772607, PMID 14702039, PMID 17974005

Pathway: De Novo Triacylglycerol Biosynthesis TG(20:4(5Z,8Z,11Z,14Z)/16:1(9Z)/20:4(8Z,11Z,14Z,17Z)) (SMP0024803, PW025678)